Sphingomonas_sp_MAG_01_testmultiplegenomes (TheMEMOLab/SalmonMicrobialGenomeAtlas_SMGA): Histidine metabolism
Organism: an organism or community that the file does not name
10 reactions and 11 genes.

1. ATP phosphoribosyltransferase, EC 2.4.2.17
   ATP + 5-Phospho-alpha-D-ribose 1-diphosphate → Diphosphate + 1-(5-Phosphoribosyl)-ATP  (cytosol)
   Genes: Sphingomonas_sp._MAG_01__testmultiplegenomes.RAST.CDS.783

2. phosphoribosyl-ATP pyrophosphatase, EC 3.6.1.31
   H2O + 1-(5-Phosphoribosyl)-ATP → H+ + Diphosphate + 1-(5-Phosphoribosyl)-AMP  (cytosol)
   Genes: Sphingomonas_sp._MAG_01__testmultiplegenomes.RAST.CDS.2249 or Sphingomonas_sp._MAG_01__testmultiplegenomes.RAST.CDS.3141

3. phosphoribosyl-AMP cyclohydrolase, EC 3.5.4.19
   H2O + 1-(5-Phosphoribosyl)-AMP → 1-(5-Phosphoribosyl)-5-[(5-phosphoribosylamino)methylideneamino]imidazole-4-carboxamide  (cytosol)
   Genes: Sphingomonas_sp._MAG_01__testmultiplegenomes.RAST.CDS.2249 or Sphingomonas_sp._MAG_01__testmultiplegenomes.RAST.CDS.3141 or Sphingomonas_sp._MAG_01__testmultiplegenomes.RAST.CDS.3754

4. 1-(5-phosphoribosyl)-5-[(5-phosphoribosylamino)methylideneamino)imidazole-4-carboxamide isomerase, EC 5.3.1.16
   1-(5-Phosphoribosyl)-5-[(5-phosphoribosylamino)methylideneamino]imidazole-4-carboxamide ⇌ 5-[(5-phospho-1-deoxyribulos-1-ylamino)methylideneamino]-1-(5-phosphoribosyl)imidazole-4-carboxamide  (cytosol)
   Genes: Sphingomonas_sp._MAG_01__testmultiplegenomes.RAST.CDS.2246

5. Imidazole-glycerol-3-phosphate synthase, EC 2.4.2.-, 4.1.3.-, 4.3.2.
   L-glutamine + 5-[(5-phospho-1-deoxyribulos-1-ylamino)methylideneamino]-1-(5-phosphoribosyl)imidazole-4-carboxamide → 5-Amino-1-(5-Phospho-D-ribosyl)imidazole-4-carboxamide + D-erythro-1-(Imidazol-4-yl)glycerol 3-phosphate + L-glutamate + H+  (cytosol)
   Genes: Sphingomonas_sp._MAG_01__testmultiplegenomes.RAST.CDS.2417 or Sphingomonas_sp._MAG_01__testmultiplegenomes.RAST.CDS.2247

6. imidazoleglycerol-phosphate dehydratase, EC 4.2.1.19
   D-erythro-1-(Imidazol-4-yl)glycerol 3-phosphate → H2O + 3-(Imidazol-4-yl)-2-oxopropyl phosphate  (cytosol)
   Genes: Sphingomonas_sp._MAG_01__testmultiplegenomes.RAST.CDS.2415

7. Histidinol-phosphate aminotransferase (EC 2.6.1.9)
   2-Oxoglutarate + L-Histidinol phosphate ⇌ L-glutamate + 3-(Imidazol-4-yl)-2-oxopropyl phosphate  (cytosol)
   Genes: Sphingomonas_sp._MAG_01__testmultiplegenomes.RAST.CDS.1649 and Sphingomonas_sp._MAG_01__testmultiplegenomes.RAST.CDS.1649

8. histidinol-phosphatase, EC 3.1.3.15
   H2O + L-Histidinol phosphate → L-Histidinol + phosphate  (cytosol)
   Genes: Sphingomonas_sp._MAG_01__testmultiplegenomes.RAST.CDS.1407

9. L-histidinol:NAD+ oxidoreductase
   L-Histidinol + NAD+ ⇌ H+ + L-Histidinal + NADH  (cytosol)
   Genes: Sphingomonas_sp._MAG_01__testmultiplegenomes.RAST.CDS.784

10. L-histidinal:NAD+ oxidoreductase
   H2O + L-Histidinal + NAD+ → 2 H+ + L-histidine + NADH  (cytosol)
   Genes: Sphingomonas_sp._MAG_01__testmultiplegenomes.RAST.CDS.784